Ubiquinone and other terpenoid-quinone biosynthesis - Bartonella sp. A1379B
KEGG pathway bara00130
Organism: Bartonella sp. A1379B (Prokaryotes > Bacteria > Alphaproteobacteria > Bartonella)
Projected from a reference pathway through KEGG orthologs, so not all of it need apply to this organism.
Class: Metabolism > Metabolism of cofactors and vitamins

Ubiquinone (UQ), also called coenzyme Q, and plastoquinone (PQ) are electron carriers in oxidative phosphorylation and photosynthesis, respectively. The quinoid nucleus of ubiquinone is derived from the shikimate pathway; 4-hydroxybenzoate is directly formed from chorismate in bacteria, while it can be formed from either chorismate or tyrosine in yeast. The following biosynthesis of terpenoid moiety involves reactions of prenylation, decarboxylation, and three hydroxylations alternating with three methylations. The order of these reactions are somewhat different between bacteria and yeast. Phylloquinone (vitamin K1), menaquinone (vitamin K2), and tocopherol (vitamin E) are fat-soluble vitamins. Phylloquinone is a compound present in all photosynthetic plants serving as a cofactor for photosystem I-mediated electron transport. Menaquinone is an obligatory component of the electron-transfer pathway in bacteria.

## Ubiquinone biosynthesis, prokaryotes, chorismate (+ polyprenyl-PP) => ubiquinol (module M00117, partly present)
(1) Chorismate <=> 4-Hydroxybenzoate. Reaction R01302. No gene is listed for this step.
(2) 4-Hydroxybenzoate + all-trans-Polyprenyl diphosphate => 4-Hydroxy-3-polyprenylbenzoate. all-trans-Polyprenyl diphosphate + 4-Hydroxybenzoate <=> 4-Hydroxy-3-polyprenylbenzoate + Diphosphate (R05000, EC 2.5.1.39). Catalysed by 4-hydroxybenzoate polyprenyltransferase: BA1379B_008300, BA1379B_008310.
(3) 4-Hydroxy-3-polyprenylbenzoate => 2-Polyprenylphenol. Reaction R04985. No gene is listed for this step.
(4) 2-Polyprenylphenol => 2-Polyprenyl-6-hydroxyphenol. Reaction R08768. No gene is listed for this step.
(5) 2-Polyprenyl-6-hydroxyphenol => 2-Polyprenyl-6-methoxyphenol. 2-Polyprenyl-6-hydroxyphenol + S-Adenosyl-L-methionine <=> 2-Polyprenyl-6-methoxyphenol + S-Adenosyl-L-homocysteine (R08769, EC 2.1.1.222). Catalysed by 2-polyprenyl-6-hydroxyphenyl methylase / 3-demethylubiquinone-9 3-methyltransferase: BA1379B_002250.
(6) 2-Polyprenyl-6-methoxyphenol => 2-Methoxy-6-all-trans-polyprenyl-1,4-benzoquinol. 2-Polyprenyl-6-methoxyphenol + Oxygen <=> 2-Methoxy-6-all-trans-polyprenyl-1,4-benzoquinol + H2O (R12658, EC 1.14.13.-). Catalysed by 2-octaprenyl-6-methoxyphenol hydroxylase: BA1379B_005500, BA1379B_011510.
(7) 2-Methoxy-6-all-trans-polyprenyl-1,4-benzoquinol => 5-Methoxy-2-methyl-3-(all-trans-polyprenyl)benzene-1,4-diol. S-Adenosyl-L-methionine + 2-Methoxy-6-all-trans-polyprenyl-1,4-benzoquinol <=> S-Adenosyl-L-homocysteine + 5-Methoxy-2-methyl-3-(all-trans-polyprenyl)benzene-1,4-diol (R09737, EC 2.1.1.201). Catalysed by demethylmenaquinone methyltransferase / 2-methoxy-6-polyprenyl-1,4-benzoquinol methylase: BA1379B_012690.
(8) 5-Methoxy-2-methyl-3-(all-trans-polyprenyl)benzene-1,4-diol => 3-Demethylubiquinol. Reaction R12067. No gene is listed for this step.
(9) 3-Demethylubiquinol => Ubiquinol. S-Adenosyl-L-methionine + 3-Demethylubiquinol <=> S-Adenosyl-L-homocysteine + Ubiquinol (R12657, EC 2.1.1.64). Catalysed by 2-polyprenyl-6-hydroxyphenyl methylase / 3-demethylubiquinone-9 3-methyltransferase: BA1379B_002250.

## Further reactions
Demethylmenaquinol => Menaquinol. Demethylmenaquinol + S-Adenosyl-L-methionine <=> Menaquinol + S-Adenosyl-L-homocysteine (R09736, EC 2.1.1.163). Catalysed by demethylmenaquinone methyltransferase / 2-methoxy-6-polyprenyl-1,4-benzoquinol methylase: BA1379B_012690.
2-Polyprenyl-6-methoxyphenol + Oxygen <=> 2-Polyprenyl-6-methoxy-1,4-benzoquinone + H2O (R08773, EC 1.14.13.-). Catalysed by 2-octaprenyl-6-methoxyphenol hydroxylase: BA1379B_005500, BA1379B_011510.
2-Polyprenyl-6-methoxy-1,4-benzoquinone + S-Adenosyl-L-methionine <=> 2-Polyprenyl-3-methyl-6-methoxy-1,4-benzoquinone + S-Adenosyl-L-homocysteine (R08774). Catalysed by demethylmenaquinone methyltransferase / 2-methoxy-6-polyprenyl-1,4-benzoquinol methylase: BA1379B_012690.
